A KEGG organism pathway
Organism: Klebsiella sp. PCX (Prokaryotes > Bacteria > Enterobacteria > Klebsiella)
Derived from the reference map by orthology, which does not show that the pathway is active here.
Only part of this genome's gene assignments is listed here.

Reaction sequence 1:
1) Pyruvate + Thiamin diphosphate => 2-(alpha-Hydroxyethyl)thiamine diphosphate. Pyruvate + Thiamin diphosphate <=> 2-(alpha-Hydroxyethyl)thiamine diphosphate + CO2 (R00014, EC 1.2.4.1). Catalysed by pyruvate dehydrogenase E1 component: aceE (GQR96_04060).
2) 2-(alpha-Hydroxyethyl)thiamine diphosphate + Enzyme N6-(lipoyl)lysine <=> [Dihydrolipoyllysine-residue acetyltransferase] S-acetyldihydrolipoyllysine + Thiamin diphosphate (R03270, EC 1.2.4.1). Catalysed by pyruvate dehydrogenase E1 component: aceE.
3) [Dihydrolipoyllysine-residue acetyltransferase] S-acetyldihydrolipoyllysine <=> Acetyl-CoA + Enzyme N6-(dihydrolipoyl)lysine. Acetyl-CoA + Enzyme N6-(dihydrolipoyl)lysine <=> CoA + [Dihydrolipoyllysine-residue acetyltransferase] S-acetyldihydrolipoyllysine (R02569, EC 2.3.1.12). Catalysed by pyruvate dehydrogenase E2 component (dihydrolipoyllysine-residue acetyltransferase): GQR96_04840.
* Alternative to steps 1-3: Pyruvate => Acetyl-CoA. Pyruvate + CoA + NAD+ <=> Acetyl-CoA + CO2 + NADH + H+ (R00209, EC 1.2.1.104). Catalysed by pyruvate dehydrogenase E1 component: aceE; dihydrolipoyl dehydrogenase: lpdA (GQR96_04070), lpdA (GQR96_04835); pyruvate dehydrogenase E2 component (dihydrolipoyllysine-residue acetyltransferase): GQR96_04840. Alternatively: 2 Reduced ferredoxin + Acetyl-CoA + CO2 + 2 H+ <=> 2 Oxidized ferredoxin + Pyruvate + CoA (R01196, EC 1.2.7.1). Catalysed by pyruvate-ferredoxin/flavodoxin oxidoreductase: nifJ (GQR96_10655), nifJ (GQR96_16185). Alternatively: Pyruvate + CoA + Oxidized flavodoxin <=> Acetyl-CoA + CO2 + Reduced flavodoxin (R10866, EC 1.2.8.1). Catalysed by pyruvate-ferredoxin/flavodoxin oxidoreductase: nifJ.
4) Enzyme N6-(dihydrolipoyl)lysine <=> Enzyme N6-(lipoyl)lysine. Enzyme N6-(dihydrolipoyl)lysine + NAD+ <=> Enzyme N6-(lipoyl)lysine + NADH + H+ (R07618, EC 1.8.1.4). Catalysed by dihydrolipoyl dehydrogenase: lpdA.

Reaction sequence 2:
1) Acetyl-CoA <=> Acetyl phosphate. Acetyl-CoA + Orthophosphate <=> CoA + Acetyl phosphate (R00230, EC 2.3.1.8). Catalysed by phosphate acetyltransferase: pta (GQR96_17420).
2) Acetyl phosphate <=> Acetate. ATP + Acetate <=> ADP + Acetyl phosphate (R00315, EC 2.7.2.1). Catalysed by acetate kinase: ackA (GQR96_17415).

Reaction sequence 3:
1) Phosphoenolpyruvate + CO2 => Oxaloacetate. Orthophosphate + Oxaloacetate <=> H2O + Phosphoenolpyruvate + CO2 (R00345, EC 4.1.1.31). Catalysed by phosphoenolpyruvate carboxylase: ppc (GQR96_00495).
2) Oxaloacetate <=> (S)-Malate. (S)-Malate + NAD+ <=> Oxaloacetate + NADH + H+ (R00342, EC 1.1.1.37). Catalysed by malate dehydrogenase: mdh (GQR96_22295).

Further reactions:
* (S)-Malate <=> Pyruvate + CO2. (S)-Malate + NADP+ <=> Pyruvate + CO2 + NADPH + H+ (R00216, EC 1.1.1.40). Catalysed by malate dehydrogenase (oxaloacetate-decarboxylating)(NADP+): maeB (GQR96_17910).
* Phosphoenolpyruvate => Pyruvate. ATP + Pyruvate <=> ADP + Phosphoenolpyruvate (R00200, EC 2.7.1.40). Catalysed by pyruvate kinase: pykF (GQR96_14240), pyk (GQR96_15420).
* Acetyl phosphate => Acetate. Acetyl phosphate + H2O <=> Acetate + Orthophosphate (R00317, EC 3.6.1.7). Catalysed by acylphosphatase: yccX (GQR96_08640).
* Acetyl-CoA + Formate <=> Pyruvate. Acetyl-CoA + Formate <=> CoA + Pyruvate (R00212, EC 2.3.1.54). Catalysed by formate C-acetyltransferase: pflB (GQR96_08345), pflB (GQR96_14940).
* Acetate <=> Acetyl adenylate. ATP + Acetate <=> Diphosphate + Acetyl adenylate (R00316, EC 6.2.1.1). Catalysed by acetyl-CoA synthetase: acs (GQR96_01610).
* Acetyl adenylate <=> Acetyl-CoA. Acetyl adenylate + CoA <=> AMP + Acetyl-CoA (R00236, EC 6.2.1.1). Catalysed by acetyl-CoA synthetase: acs.
* Acetyl-CoA => (R)-2-Hydroxybutane-1,2,4-tricarboxylate. Acetyl-CoA + H2O + 2-Oxoglutarate <=> (R)-2-Hydroxybutane-1,2,4-tricarboxylate + CoA (R00271, EC 2.3.3.14). Catalysed by homocitrate synthase NifV: nifV (GQR96_16240).
* Acetyl-CoA => (S)-Malate. (S)-Malate + CoA <=> Acetyl-CoA + H2O + Glyoxylate (R00472, EC 2.3.3.9). Catalysed by malate synthase: aceB (GQR96_01225).
* Pyruvate => Acetate. Pyruvate + Ubiquinone + H2O <=> Acetate + Ubiquinol + CO2 (R03145, EC 1.2.5.1). Catalysed by pyruvate dehydrogenase (quinone): poxB (GQR96_08210).
* Acetyl-CoA => Malonyl-CoA. ATP + Acetyl-CoA + HCO3- <=> ADP + Orthophosphate + Malonyl-CoA (R00742, EC 6.4.1.2). Catalysed by acetyl-CoA carboxylase, biotin carboxylase subunit: accC (GQR96_22405); acetyl-CoA carboxylase carboxyl transferase subunit beta: accD (GQR96_17520); acetyl-CoA carboxylase biotin carboxyl carrier protein: accB (GQR96_22400).
* Acetyl-CoA => alpha-Isopropylmalate. alpha-Isopropylmalate + CoA <=> Acetyl-CoA + 3-Methyl-2-oxobutanoic acid + H2O (R01213, EC 2.3.3.13). Catalysed by 2-isopropylmalate synthase: leuA (GQR96_03865), leuA (GQR96_18925).
* Pyruvate <=> (R)-Lactate. (R)-Lactate + Quinone <=> Pyruvate + Hydroquinone (R11591, EC 1.1.5.12). Catalysed by D-lactate dehydrogenase (quinone): dld (GQR96_16795).
* (R)-Lactate <=> Pyruvate. (R)-Lactate + NAD+ <=> Pyruvate + NADH + H+ (R00704, EC 1.1.1.28). Catalysed by D-lactate dehydrogenase (quinone): dld.
* Oxaloacetate <=> Phosphoenolpyruvate. ATP + Oxaloacetate <=> ADP + Phosphoenolpyruvate + CO2 (R00341, EC 4.1.1.49). Catalysed by phosphoenolpyruvate carboxykinase (ATP): pckA (GQR96_14900), pckA (GQR96_22965).
* Phosphoenolpyruvate => Pyruvate. Nucleoside triphosphate + Pyruvate <=> NDP + Phosphoenolpyruvate (R02320, EC 2.7.1.40). Catalysed by pyruvate kinase: pykF, pyk.
* Oxaloacetate => Pyruvate. Oxaloacetate + 2 Sodium cation <=> Pyruvate + CO2 + 2 Sodium cation (R12212, EC 7.2.4.2). Catalysed by oxaloacetate decarboxylase (Na+ extruding) subunit alpha: oadA (GQR96_03620), oadA (GQR96_22260); oxaloacetate decarboxylase (Na+ extruding) subunit gamma: GQR96_03625, GQR96_22265; carboxybiotin decarboxylase: GQR96_03615, GQR96_22255.
* (S)-Malate <=> Fumarate. (S)-Malate <=> Fumarate + H2O (R01082, EC 4.2.1.2). Catalysed by fumarate hydratase D: fumD (GQR96_14230); fumarate hydratase, class I: GQR96_11055, GQR96_11210; fumarate hydratase, class II: fumC (GQR96_11060).
* Fumarate => Succinate. Quinone + Succinate <=> Hydroquinone + Fumarate (R02164, EC 1.3.5.1). Catalysed by succinate dehydrogenase flavoprotein subunit: frdA (GQR96_01960); succinate dehydrogenase iron-sulfur subunit: frdB (GQR96_01955); succinate dehydrogenase subunit C: frdC (GQR96_01950); succinate dehydrogenase subunit D: frdD (GQR96_01945).
* (S)-Malate <=> Oxaloacetate. (S)-Malate + FAD <=> Oxaloacetate + FADH2 (R01257, EC 1.1.5.4). Catalysed by malate dehydrogenase (quinone): mqo (GQR96_11250), mqo (GQR96_17105).
* (S)-Lactate => Pyruvate. (S)-Lactate + 2 Ferricytochrome c <=> Pyruvate + 2 Ferrocytochrome c + 2 H+ (R00196, EC 1.1.2.3). Catalysed by L-lactate dehydrogenase (cytochrome): lldD (GQR96_14305), lldD (GQR96_23875).
* Acetaldehyde <=> Acetyl-CoA. Acetaldehyde + CoA + NAD+ <=> Acetyl-CoA + NADH + H+ (R00228, EC 1.2.1.10). Catalysed by acetaldehyde dehydrogenase / alcohol dehydrogenase: adhE (GQR96_14605).
* Acetaldehyde <=> Acetate. Acetaldehyde + NADP+ + H2O <=> Acetate + NADPH + H+ (R00711, EC 1.2.1.-). Catalysed by aldehyde dehydrogenase: GQR96_18790.
* Ethanol <=> Acetaldehyde. Ethanol + NAD+ <=> Acetaldehyde + NADH + H+ (R00754, EC 1.1.1.1). Catalysed by acetaldehyde dehydrogenase / alcohol dehydrogenase: adhE; alcohol dehydrogenase, propanol-preferring: adhP (GQR96_12760).
* (R)-S-Lactoylglutathione => (R)-Lactate. (R)-S-Lactoylglutathione + H2O <=> Glutathione + (R)-Lactate (R01736, EC 3.1.2.6). Catalysed by hydroxyacylglutathione hydrolase: GQR96_08460.
* Methylglyoxal => Pyruvate. Methylglyoxal + NAD+ + H2O <=> Pyruvate + NADH + H+ (R00203, EC 1.2.1.22). Catalysed by lactaldehyde dehydrogenase / glycolaldehyde dehydrogenase: aldA (GQR96_10980).
* (S)-Lactaldehyde => (S)-Lactate. (S)-Lactaldehyde + NAD+ + H2O <=> (S)-Lactate + NADH + H+ (R01446, EC 1.2.1.22). Catalysed by lactaldehyde dehydrogenase / glycolaldehyde dehydrogenase: aldA.

Other genes on the map:
* ghrB (GQR96_23690): glyoxylate/hydroxypyruvate/2-ketogluconate reductase [K00090; EC 1.1.1.79, 1.1.1.81, 1.1.1.215]

This pathway is Pyruvate metabolism - Klebsiella sp. PCX.
KEGG pathway klx00620
Class: Metabolism > Carbohydrate metabolism

Modules complete in this genome:
* Phosphate acetyltransferase-acetate kinase pathway, acetyl-CoA => acetate (M00579)
* CAM (Crassulacean acid metabolism), dark (M00168)
* Pyruvate oxidation, pyruvate => acetyl-CoA (M00307)
